Path2Models BMID000000140972: Sesquiterpenoid and triterpenoid biosynthesis
Organism: Cupriavidus necator (strain ATCC 43291 / DSM 13513 / N-1)
6 reactions and 4 genes.
The model assigns no subsystems; reactions are grouped by the KEGG pathway of their KEGG reaction, so a group may be only a fragment of its pathway. Arrows are two-way because the pipeline did not curate directions.

1. farnesyl-diphosphate:farnesyl-diphosphate farnesyltransferase, EC 2.5.1.-, 2.5.1.103, 2.5.1.21, 2.5.1.96
   2 Farnesyl diphosphate ⇌ diphosphate(3-) + presqualene diphosphate  (intracellular)
   Genes: CNE_RS19070 [CNE_2c01930] or MetaCyc_GH0Z_3893_MONOMER

2. presqualene-diphosphate diphosphate-lyase (reducing, squalene-forming), EC 1.3.1.-, 1.3.1.96, 2.5.1.21
   H(+) + presqualene diphosphate + NADPH ⇌ diphosphate(3-) + squalene + NADP(+)  (intracellular)
   Genes: CNE_RS19070 [CNE_2c01930] or MetaCyc_GH0Z_3893_MONOMER

3. squalene,NADPH:oxygen oxidoreductase (2,3-epoxidizing), EC 1.14.13.132, 1.14.99.7
   H(+) + squalene + dioxygen + NADPH ⇌ (S)-2,3-epoxysqualene + H2O + NADP(+)  (intracellular)

4. 2-trans,6-trans-farnesol:NADP+ 1-oxidoreductase, EC 1.1.1.216
   H(+) + (2E,6E)-farnesal + NADPH ⇌ (2E,6E)-farnesol + NADP(+)  (intracellular)

5. squalene mutase (cyclizing), EC 5.4.99.17
   squalene ⇌ hop-22(29)-ene  (intracellular)
   Genes: shc [CNE_2c21850] or MetaCyc_GH0Z_5868_MONOMER

6. squalene mutase (cyclizing), EC 4.2.1.129, 5.4.99.17
   H2O + squalene ⇌ hopan-22-ol  (intracellular)
   Genes: shc [CNE_2c21850]

Genes: CNE_RS19070, MetaCyc_GH0Z_3893_MONOMER, shc, MetaCyc_GH0Z_5868_MONOMER